DSM27147_S345.asm1 (Gibbons-Lab/2023_cdiff_venturelli): Transport of unknown mechanism
Organism: an organism or community that the file does not name
11 reactions and 1 gene.
The model file names no subsystems; reactions are grouped by the subsystem or pathway that their identifiers have in BiGG, VMH, KEGG or MetaCyc, so a group may be only a fragment of its pathway.

1. Acetamide transport, extracellular (ADtr)
   Acetamide [extracellular space] -> Acetamide [cytosol]

2. Release of biotin across the basolatral membrane (BTNTe)
   Biotin [cytosol] <-> Biotin [extracellular space]
   Genes: DSM27147_S345_k141_204_27

3. DH23t
   2,3-Dihydroxybenzoate [cytosol] + H+ [cytosol] -> 2,3-dihydroxybenzoate [extracellular space]

4. DHPt
   4,5-dihydroxy-2,3-pentanedione [cytosol] -> 4,5-dihydroxy-2,3-pentanedione [extracellular space]

5. HAMt
   Hydroxylamine [extracellular space] -> Hydroxylamine [cytosol]

6. IBTOLt
   Isobutanol [cytosol] -> Isobutanol [extracellular space]

7. IBUTt
   Isobutyric acid [cytosol] -> Isobutyric acid [extracellular space]

8. ICAPt
   Isocaproate [cytosol] -> Isocaproate [extracellular space]

9. M4POt
   4-methylphenol [cytosol] -> 4-methylphenol [extracellular space]

10. Thiamine transprot (passive - red blood cell) (THMtrbc)
   Thiamin [extracellular space] <-> Thiamin [cytosol]

11. TMAMt
   Trimethylamine [extracellular space] <-> Trimethylamine [cytosol]